One subsystem of AGORA2 Yersinia enterocolitica subsp enterocolitica WA 314, a genome-scale metabolic model of Yersinia enterocolitica subsp enterocolitica WA 314, version 2.01: 36 reactions and 42 genes.

- 2 isobutyryl-CoA(4-) + O2 → 2 2-Methylprop-2-enoyl-CoA + 2 H2O in the cytosol. acyl-CoA dehydrogenase (Isobutiryl-CoA) (EC 1.3.8.1), encoded by YWA314_RS21820.
- L-2-aminoadipate(1-) + 3 ATP + L-cysteine + H2O + L-valine ⇌ 3 AMP + delta(L-2-Aminoadipyl)-L-cysteinyl-D-valine + 3 H+ + 3 Diphosphate in the cytosol. L-2-aminohexanedioate:L-cysteine:L-valine ligase (AMP-forming, valine-inverting), encoded by WP_005173586.1.
- L-leucine ⇌ (3R)-beta-Leucine in the cytosol. (2S)-alpha-Leucine 2,3-aminomutase, encoded by YWA314_RS09965 or WP_005171627.1.
- (R)-2,3-Dihydroxy-3-methylbutanoate → 3-methyl-2-oxobutanoate + H2O in the cytosol. dihydroxy-acid dehydratase (2,3-dihydroxy-3-methylbutanoate) (EC 4.2.1.9), encoded by 1194086.3.4054.peg.
- 3-Carboxy-3-hydroxy-4-methylpentanoate + CoA + H+ ⇌ 3-methyl-2-oxobutanoate + Acetyl-CoA + H2O in the cytosol. 3-methyl-2-oxobutanoate synthase (EC 2.3.3.13, 4.1.3.12), encoded by 1194086.3.132.peg.
- 2-Oxoglutarate + L-valine ⇌ 3-methyl-2-oxobutanoate + L-glutamate in the cytosol. Valine Transaminase (EC 2.6.1.42, 2.6.1.6), encoded by 1194086.3.4055_18.peg.
- Pyruvate + L-valine ⇌ 3-methyl-2-oxobutanoate + L-alanine in the cytosol. Valine-pyruvate aminotransferase, reversible (EC 2.6.1.66), encoded by 1194086.3.3579.peg.
- 2-Oxoglutarate + L-isoleucine ⇌ 3-methyl-2-oxopentanoate + L-glutamate in the cytosol. Isoleucine Transaminase (EC 2.6.1.42), encoded by 1194086.3.4055_18.peg.
- 3-methyl-2-oxopentanoate + CoA + NAD+ → 2-methylbutanoyl-CoA(4-) + CO2 + NADH in the cytosol. 2-oxoisovalerate dehydrogenase (acylating; 3-methyl-2-oxopentanoate) (EC 1.2.1.25), no gene assigned.
- 2 2-methylbutanoyl-CoA(4-) + O2 → 2 2-methylcrotonoyl-CoA(4-) + 2 H2O in the cytosol. (S)-2-methylbutanoyl-CoA:oxygen 2,3-oxidoreductase (EC 1.3.8.1), encoded by YWA314_RS18550 or YWA314_RS21820.
- 2-Oxoglutarate + L-leucine ⇌ 4-methyl-2-oxopentanoate + L-glutamate in the cytosol. Leucine Transaminase (EC 2.6.1.42, 2.6.1.6, 2.6.1.67), encoded by 1194086.3.4055_18.peg.
- 4-methyl-2-oxopentanoate + CoA + NAD+ ⇌ CO2 + Isovaleryl-CoA + NADH in the cytosol. 2-oxoisovalerate dehydrogenase (acylating; 4-methyl-2-oxopentaoate) (EC 1.2.1.25), no gene assigned.
- FAD + Isovaleryl-CoA ⇌ 3-methylbut-2-enoyl-CoA(4-) + FADH2 in the cytosol. 3-Methylbutanoyl-CoA:(acceptor) 2,3-oxidoreductase (EC 1.3.8.4), encoded by WP_032903286.1.
- 3-hydroxy-2-methylpropanoate + NAD+ → 2-methyl-3-oxopropanoate + H+ + NADH in the cytosol. 3 hydroxyisobutyrate dehydrogenase (EC 1.1.1.31), encoded by YWA314_RS00635 or YWA314_RS09530.
- 2-methyl-3-oxopropanoate + CoA + NAD+ → CO2 + NADH + Propanoyl-CoA in the cytosol. methylmalonate-semialdehyde dehydrogenase (EC 1.2.1.27), encoded by YWA314_RS03975.
- D-erythro-3-Methylmalate + NAD+ → 2-Oxobutanoate + CO2 + NADH in the cytosol. (2R,3S)-3-methylmalate:NAD+ oxidoreductase, encoded by 1194086.3.131.peg.
- 2-Oxobutanoate + Hydroxy ethyl Thiamin diphosphate ⇌ (S)-2-Aceto-2-hydroxybutanoate + Thiamine diphosphate in the cytosol. (S)-2-Aceto-2-hydroxybutanoate pyruvate-lyase (carboxylating) (EC 2.2.1.6), encoded by 1194086.3.136_6.peg or 1194086.3.137_7.peg or 1194086.3.1473_7.peg or 1194086.3.1474_6.peg or 1194086.3.4056_7.peg or 1194086.3.4057_6.peg.
- (S)-2-Aceto-2-hydroxybutanoate ⇌ (R)-3-Hydroxy-3-methyl-2-oxopentanoate in the cytosol. (S)-2-Aceto-2-hydroxybutanoate isomerase (EC 1.1.1.86, 5.4.99.3), encoded by (YWA314_RS01040 or WP_005176079.1) or (WP_005176079.1 or YWA314_RS01040).
- (R)-2,3-Dihydroxy-3-methylpentanoate + NADP+ ⇌ (R)-3-Hydroxy-3-methyl-2-oxopentanoate + H+ + NADPH in the cytosol. (R)-2,3-Dihydroxy-3-methylpentanoate:NADP+ oxidoreductase (EC 1.1.1.86), encoded by (WP_005176079.1 or YWA314_RS01040) or (WP_005176079.1 or YWA314_RS01040).
- (S)-2-Aceto-2-hydroxybutanoate + H+ + NADPH ⇌ (R)-2,3-Dihydroxy-3-methylpentanoate + NADP+ in the cytosol. ketol-acid reductoisomerase (2-Acetolactate) (EC 1.1.1.86), encoded by 1194086.3.4050.peg.
- (R)-2,3-Dihydroxy-3-methylpentanoate → 3-methyl-2-oxopentanoate + H2O in the cytosol. Dihydroxy-acid dehydratase (2,3-dihydroxy-3-methylpentanoate) (EC 4.2.1.9), encoded by 1194086.3.4054.peg.
- H+ + Pyruvate + Thiamine diphosphate → CO2 + Hydroxy ethyl Thiamin diphosphate in the cytosol. pyruvatethiamin diphosphate acetaldehydetransferase (EC 2.2.1.6), encoded by YWA314_RS09195 or ((YWA314_RS01010 or WP_004388986.1 or YWA314_RS13220 or YWA314_RS19600) and (YWA314_RS19605 or YWA314_RS13215 or YWA314_RS01005)) or YWA314_RS04045 or YWA314_RS19415 or (WP_005169694.1 or WP_005174788.1) or YWA314_RS09195.
- (S)-2-Acetolactate + Thiamine diphosphate ⇌ Hydroxy ethyl Thiamin diphosphate + Pyruvate in the cytosol. 2-Acetolactate pyruvate-lyase (carboxylating) (EC 2.2.1.6), encoded by 1194086.3.136_6.peg or 1194086.3.137_7.peg or 1194086.3.1473_7.peg or 1194086.3.1474_6.peg or 1194086.3.4056_7.peg or 1194086.3.4057_6.peg.
- H+ + 2 Pyruvate → (S)-2-Acetolactate + CO2 in the cytosol. acetolactate synthase (EC 2.2.1.6), encoded by WP_005169694.1 or WP_005174788.1.
- (S)-2-Acetolactate ⇌ 2-Oxo-3-hydroxyisovalerate in the cytosol. (S)-2-Acetolactate isomerase (EC 5.4.99.3, 1.1.1.86), encoded by 1194086.3.4050.peg.
- (R)-2,3-Dihydroxy-3-methylbutanoate + NADP+ ⇌ 2-Oxo-3-hydroxyisovalerate + H+ + NADPH in the cytosol. ketol-acid reductoisomerase (2,3-dihydroxy-3-methylbutanoate) (EC 1.1.1.86), encoded by 1194086.3.4050.peg.
- (R)-2,3-Dihydroxy-3-methylbutanoate + NADP+ ⇌ (S)-2-Acetolactate + H+ + NADPH in the cytosol. ketol-acid reductoisomerase (2,3-dihydroxy-3-methylbutanoate) (EC 1.1.1.86), encoded by 1194086.3.4050.peg.
- S-Acetyldihydrolipoamide + Thiamine diphosphate → Hydroxy ethyl Thiamin diphosphate + lipoamide in the cytosol. Lipoamide synthase (EC 1.2.4.1), encoded by YWA314_RS19415.
- 3-Carboxy-2-hydroxy-4-methylpentanoate + NAD+ ⇌ 3-Carboxy-4-methyl-2-oxopentanoate + H+ + NADH in the cytosol. 3-isopropylmalate dehydrogenase (EC 1.1.1.85), encoded by 1194086.3.131.peg.
- 3-Carboxy-4-methyl-2-oxopentanoate + H+ → 4-methyl-2-oxopentanoate + CO2 in the cytosol. 2-Oxo-4-methyl-3-carboxypentanoate decarboxylation (EC 1.1.1.85), no gene assigned.
- 3-Carboxy-2-hydroxy-4-methylpentanoate ⇌ 2-Isopropylmaleate + H2O in the cytosol. 3-isopropylmalate dehydratase (EC 4.2.1.33), encoded by 1194086.3.129_16.peg or 1194086.3.130_15.peg.
- 2-Isopropylmaleate + H2O ⇌ 3-Carboxy-3-hydroxy-4-methylpentanoate in the cytosol. 2-isopropylmalate hydratase (EC 4.2.1.33), encoded by 1194086.3.129_16.peg or 1194086.3.130_15.peg.
- 2-methylacetoacetyl-CoA(4-) + CoA → Acetyl-CoA + Propanoyl-CoA in the cytosol. 2-Methylacetyl-CoA thiolase (EC 2.3.1.16), encoded by YWA314_RS00630 or YWA314_RS09525.
- H+ + (S)-methylmalonyl-CoA(5-) → CO2 + Propanoyl-CoA in the cytosol. Methylmalonyl Coenzyme A Decarboxylase (EC 4.1.1.9), encoded by WP_005170131.1 or YWA314_RS12450.
- L-erythro-3-Methylmalyl-CoA ⇌ H2O + H+ + Mesaconyl-CoA in the cytosol. (2R,3S)-2-methylmalyl-CoA hydro-lyase (2-methylfumaryl-CoA-forming), encoded by YWA314_RS00635 or YWA314_RS09530 or WP_005165875.1.
- CoA + 3-oxopropanoate + NAD+ → Acetyl-CoA + CO2 + NADH in the cytosol. methylmalonate-semialdehyde dehydrogenase (malonic semialdehyde) (EC 1.2.1.27), encoded by YWA314_RS03975.

Subsystem: Valine, leucine, and isoleucine metabolism